alpha-Linolenic acid metabolism - Escherichia coli O44:H18 042 (EAEC)
KEGG pathway elo00592
Organism: Escherichia coli O44:H18 042 (EAEC) (Prokaryotes > Bacteria > Enterobacteria > Escherichia)
Genes are placed on KEGG's reference pathway by orthology. The organism may not use every step.
Class: Metabolism > Lipid metabolism

[Reactions]
3-Oxo-OPC8-CoA => OPC6-CoA. OPC6-CoA + Acetyl-CoA <=> CoA + 3-Oxo-OPC8-CoA (R07891, EC 2.3.1.16). Catalysed by acetyl-CoA acyltransferase: fadI (EC042_2582), fadA (EC042_4223).
3-Oxo-OPC6-CoA => OPC4-CoA. OPC4-CoA + Acetyl-CoA <=> CoA + 3-Oxo-OPC6-CoA (R07895, EC 2.3.1.16). Catalysed by acetyl-CoA acyltransferase: fadI, fadA.
3-Oxo-OPC4-CoA => (+)-7-Isojasmonic acid CoA. (+)-7-Isojasmonic acid CoA + Acetyl-CoA <=> CoA + 3-Oxo-OPC4-CoA (R07899, EC 2.3.1.16). Catalysed by acetyl-CoA acyltransferase: fadI, fadA.
Phosphatidylcholine => (9Z,12Z,15Z)-Octadecatrienoic acid. Phosphatidylcholine + H2O <=> 1-Acyl-sn-glycero-3-phosphocholine + (9Z,12Z,15Z)-Octadecatrienoic acid (R07859, EC 3.1.1.4). Catalysed by phospholipase A1/A2: pldA (EC042_4201).
Phosphatidylcholine => (9Z,12Z,15Z)-Octadecatrienoic acid. Phosphatidylcholine + H2O <=> 2-Acyl-sn-glycero-3-phosphocholine + (9Z,12Z,15Z)-Octadecatrienoic acid (R07860, EC 3.1.1.32). Catalysed by phospholipase A1/A2: pldA.
